A KEGG organism pathway
Organism: Janthinobacterium sp. 1_2014MBL_MicDiv (Prokaryotes > Bacteria > Betaproteobacteria > Janthinobacterium)
The steps and any description are KEGG's general ones. This genome's genes are matched to them by orthology.

## Reaction sequence 1 (genes listed for only part of it)
1) GTP => Formamidopyrimidine nucleoside triphosphate. GTP + H2O <=> Formamidopyrimidine nucleoside triphosphate (R00428, EC 3.5.4.16). Catalysed by GTP cyclohydrolase IA: YQ44_27830; GTP cyclohydrolase IB: YQ44_10725.
2) Formamidopyrimidine nucleoside triphosphate => 2,5-Diaminopyrimidine nucleoside triphosphate. Formamidopyrimidine nucleoside triphosphate + H2O <=> 2,5-Diaminopyrimidine nucleoside triphosphate + Formate (R05046, EC 3.5.4.16). Catalysed by GTP cyclohydrolase IA: YQ44_27830; GTP cyclohydrolase IB: YQ44_10725.
3) 2,5-Diaminopyrimidine nucleoside triphosphate <=> 2,5-Diamino-6-(5'-triphosphoryl-3',4'-trihydroxy-2'-oxopentyl)-amino-4-oxopyrimidine (R05048, EC 3.5.4.16). Catalysed by GTP cyclohydrolase IA: YQ44_27830; GTP cyclohydrolase IB: YQ44_10725.
4) 2,5-Diamino-6-(5'-triphosphoryl-3',4'-trihydroxy-2'-oxopentyl)-amino-4-oxopyrimidine => 7,8-Dihydroneopterin 3'-triphosphate. 7,8-Dihydroneopterin 3'-triphosphate + H2O <=> 2,5-Diamino-6-(5'-triphosphoryl-3',4'-trihydroxy-2'-oxopentyl)-amino-4-oxopyrimidine (R04639, EC 3.5.4.16). Catalysed by GTP cyclohydrolase IA: YQ44_27830; GTP cyclohydrolase IB: YQ44_10725.
5) 7,8-Dihydroneopterin 3'-triphosphate => Dihydroneopterin phosphate. 7,8-Dihydroneopterin 3'-triphosphate + H2O <=> Dihydroneopterin phosphate + Diphosphate (R04638, EC 3.6.1.67). Catalysed by dihydroneopterin triphosphate diphosphatase: YQ44_24420.
6) Dihydroneopterin phosphate => 7,8-Dihydroneopterin. Reaction R04621. No gene is listed for this step.
Alternative to steps 5-6: 7,8-Dihydroneopterin 3'-triphosphate => 7,8-Dihydroneopterin. 7,8-Dihydroneopterin 3'-triphosphate + 3 H2O <=> 7,8-Dihydroneopterin + 3 Orthophosphate (R04620, EC 3.1.3.1). Catalysed by alkaline phosphatase: YQ44_23315, YQ44_23320; alkaline phosphatase D: YQ44_03525, YQ44_00285.
7) 7,8-Dihydroneopterin => 6-(Hydroxymethyl)-7,8-dihydropterin. 7,8-Dihydroneopterin <=> Glycolaldehyde + 6-(Hydroxymethyl)-7,8-dihydropterin (R03504, EC 4.1.2.25). Catalysed by 7,8-dihydroneopterin aldolase/epimerase/oxygenase: YQ44_25255.
8) 6-(Hydroxymethyl)-7,8-dihydropterin => 6-Hydroxymethyl-7,8-dihydropterin diphosphate. ATP + 6-(Hydroxymethyl)-7,8-dihydropterin <=> AMP + 6-Hydroxymethyl-7,8-dihydropterin diphosphate (R03503, EC 2.7.6.3). Catalysed by 2-amino-4-hydroxy-6-hydroxymethyldihydropteridine diphosphokinase: YQ44_01255.
9) From the product of step 7: 6-(Hydroxymethyl)-7,8-dihydropterin => Dihydropteroate. 6-(Hydroxymethyl)-7,8-dihydropterin + 4-Aminobenzoate <=> Dihydropteroate + H2O (R03066, EC 2.5.1.15). Catalysed by dihydropteroate synthase: YQ44_15875.
10) From the product of step 8: 6-Hydroxymethyl-7,8-dihydropterin diphosphate => Dihydropteroate. 6-Hydroxymethyl-7,8-dihydropterin diphosphate + 4-Aminobenzoate <=> Diphosphate + Dihydropteroate (R03067, EC 2.5.1.15). Catalysed by dihydropteroate synthase: YQ44_15875.
11) Dihydropteroate => Dihydrofolate. ATP + Dihydropteroate + L-Glutamate <=> ADP + Orthophosphate + Dihydrofolate (R02237, EC 6.3.2.12, 6.3.2.17). Catalysed by dihydrofolate synthase / folylpolyglutamate synthase: YQ44_05630.
12) Dihydrofolate <=> Tetrahydrofolate. Tetrahydrofolate + NAD+ <=> Dihydrofolate + NADH + H+ (R00936, EC 1.5.1.3). Catalysed by dihydrofolate reductase: YQ44_10225. Alternatively: Tetrahydrofolate + NADP+ <=> Dihydrofolate + NADPH + H+ (R00939, EC 1.5.1.3). Catalysed by dihydrofolate reductase: YQ44_10225.

## Reaction sequence 2
1) GTP => Formamidopyrimidine nucleoside triphosphate. Reaction R00428 (YQ44_27830, YQ44_10725), as in step 1 of reaction sequence 1.
2) Formamidopyrimidine nucleoside triphosphate => 2,5-Diaminopyrimidine nucleoside triphosphate. Reaction R05046 (YQ44_27830, YQ44_10725), as in step 2 of reaction sequence 1.
3) 2,5-Diaminopyrimidine nucleoside triphosphate => 2,5-Diamino-6-(5'-triphosphoryl-3',4'-trihydroxy-2'-oxopentyl)-amino-4-oxopyrimidine. Reaction R05048 (YQ44_27830, YQ44_10725), as in step 3 of reaction sequence 1.
4) 2,5-Diamino-6-(5'-triphosphoryl-3',4'-trihydroxy-2'-oxopentyl)-amino-4-oxopyrimidine => 7,8-Dihydroneopterin 3'-triphosphate. Reaction R04639 (YQ44_27830, YQ44_10725), as in step 4 of reaction sequence 1.
5) 7,8-Dihydroneopterin 3'-triphosphate => 6-Carboxy-5,6,7,8-tetrahydropterin. 7,8-Dihydroneopterin 3'-triphosphate + H2O <=> 6-Carboxy-5,6,7,8-tetrahydropterin + Acetaldehyde + Triphosphate (R09959, EC 4.1.2.50). Catalysed by 6-pyruvoyltetrahydropterin/6-carboxytetrahydropterin synthase: YQ44_11460.
6) 6-Carboxy-5,6,7,8-tetrahydropterin => 7-Carboxy-7-carbaguanine. 6-Carboxy-5,6,7,8-tetrahydropterin <=> 7-Carboxy-7-carbaguanine + Ammonia (R10002, EC 4.3.99.3). Catalysed by 7-carboxy-7-deazaguanine synthase: YQ44_11455.
7) 7-Carboxy-7-carbaguanine => 7-Cyano-7-carbaguanine. 2 ATP + Ammonia + 7-Carboxy-7-carbaguanine <=> 2 AMP + 2 Diphosphate + 7-Cyano-7-carbaguanine (R09978, EC 6.3.4.20). Catalysed by 7-cyano-7-deazaguanine synthase: YQ44_24130.
8) 7-Cyano-7-carbaguanine => 7-Aminomethyl-7-carbaguanine. 7-Aminomethyl-7-carbaguanine + 2 NADP+ <=> 7-Cyano-7-carbaguanine + 2 NADPH + 2 H+ (R07605, EC 1.7.1.13). Catalysed by 7-cyano-7-deazaguanine reductase: YQ44_24500.

## Reaction sequence 3
1) GTP => (8S)-3',8-Cyclo-7,8-dihydroguanosine 5'-triphosphate. GTP + S-Adenosyl-L-methionine + Reduced acceptor <=> (8S)-3',8-Cyclo-7,8-dihydroguanosine 5'-triphosphate + 5'-Deoxyadenosine + L-Methionine + Acceptor (R09394, EC 4.1.99.22). Catalysed by GTP 3',8-cyclase: YQ44_13535, YQ44_04485, YQ44_18620.
2) (8S)-3',8-Cyclo-7,8-dihydroguanosine 5'-triphosphate => Precursor Z. (8S)-3',8-Cyclo-7,8-dihydroguanosine 5'-triphosphate + H2O <=> Precursor Z + Diphosphate (R11372, EC 4.6.1.17). Catalysed by cyclic pyranopterin monophosphate synthase: moaC (YQ44_01365).
3) Precursor Z => Molybdopterin. Precursor Z + 2 Thiocarboxy-[sulfur-carrier protein] <=> Molybdopterin + 2 Sulfur-carrier protein (R09395, EC 2.8.1.12). Catalysed by molybdopterin synthase catalytic subunit: YQ44_17155.
4) Molybdopterin => Adenylated molybdopterin. ATP + Molybdopterin <=> Diphosphate + Adenylated molybdopterin (R09726, EC 2.7.7.75). Catalysed by molybdopterin adenylyltransferase: mogA (YQ44_01845).
5) Adenylated molybdopterin => Molybdoenzyme molybdenum cofactor. Adenylated molybdopterin + Molybdate <=> Molybdoenzyme molybdenum cofactor + AMP + H2O (R09735, EC 2.10.1.1). Catalysed by molybdopterin molybdotransferase: YQ44_13215, YQ44_04480.

## Further reactions
GTP => 2,5-Diamino-6-(5-phospho-D-ribosylamino)pyrimidin-4(3H)-one. GTP + 4 H2O <=> Formate + 2,5-Diamino-6-(5-phospho-D-ribosylamino)pyrimidin-4(3H)-one + 2 Orthophosphate (R00425, EC 3.5.4.25). Catalysed by GTP cyclohydrolase II: YQ44_07280; 3,4-dihydroxy 2-butanone 4-phosphate synthase / GTP cyclohydrolase II: YQ44_18885.
7,8-Dihydroneopterin 3'-triphosphate => 6-Pyruvoyltetrahydropterin. 7,8-Dihydroneopterin 3'-triphosphate <=> 6-Pyruvoyltetrahydropterin + Triphosphate (R04286, EC 4.2.3.12). Catalysed by 6-pyruvoyltetrahydropterin/6-carboxytetrahydropterin synthase: YQ44_11460.
7,8-Dihydroneopterin => 7,8-Dihydroxanthopterin. 7,8-Dihydroneopterin + Oxygen <=> 7,8-Dihydroxanthopterin + Formate + Glycolaldehyde (R11037, EC 1.13.11.81). Catalysed by 7,8-dihydroneopterin aldolase/epimerase/oxygenase: YQ44_25255.
7,8-Dihydroneopterin <=> 7,8-Dihydromonapterin (R11073, EC 5.1.99.8). Catalysed by 7,8-dihydroneopterin aldolase/epimerase/oxygenase: YQ44_25255.
Dihydrofolate <=> Folate. Dihydrofolate + NAD+ <=> Folate + NADH + H+ (R02235, EC 1.5.1.3). Catalysed by dihydrofolate reductase: YQ44_10225.
Folate => Tetrahydrofolate. Tetrahydrofolate + 2 NAD+ <=> Folate + 2 NADH + 2 H+ (R00937, EC 1.5.1.3). Catalysed by dihydrofolate reductase: YQ44_10225.
Tetrahydrofolate <=> THF-L-glutamate. ATP + Tetrahydrofolate + L-Glutamate <=> ADP + Orthophosphate + THF-L-glutamate (R00942, EC 6.3.2.17). Catalysed by dihydrofolate synthase / folylpolyglutamate synthase: YQ44_05630.
Folate => Tetrahydrofolate. Tetrahydrofolate + 2 NADP+ <=> Folate + 2 NADPH + 2 H+ (R00940, EC 1.5.1.3). Catalysed by dihydrofolate reductase: YQ44_10225.
Dihydrofolate <=> Folate. Dihydrofolate + NADP+ <=> Folate + NADPH + H+ (R02236, EC 1.5.1.3). Catalysed by dihydrofolate reductase: YQ44_10225.
4a-Hydroxytetrahydrobiopterin => Dihydrobiopterin. 4a-Hydroxytetrahydrobiopterin <=> Dihydrobiopterin + H2O (R04734, EC 4.2.1.96). Catalysed by 4a-hydroxytetrahydrobiopterin dehydratase: YQ44_19245.
7,8-Dihydrobiopterin => Tetrahydrobiopterin. Tetrahydrobiopterin + NADP+ <=> 7,8-Dihydrobiopterin + NADPH + H+ (R11765, EC 1.5.1.3). Catalysed by dihydrofolate reductase: YQ44_10225.
Molybdoenzyme molybdenum cofactor => Cytidylyl molybdenum cofactor. Molybdoenzyme molybdenum cofactor + CTP <=> Cytidylyl molybdenum cofactor + Diphosphate (R11582, EC 2.7.7.76). Catalysed by molybdenum cofactor cytidylyltransferase: YQ44_23750.
Chorismate => 4-Amino-4-deoxychorismate. Chorismate + L-Glutamine <=> 4-Amino-4-deoxychorismate + L-Glutamate (R01716, EC 2.6.1.85). Catalysed by para-aminobenzoate synthetase / 4-amino-4-deoxychorismate lyase: YQ44_26280.
4-Amino-4-deoxychorismate => 4-Aminobenzoate. 4-Amino-4-deoxychorismate <=> 4-Aminobenzoate + Pyruvate (R05553, EC 4.1.3.38). Catalysed by para-aminobenzoate synthetase / 4-amino-4-deoxychorismate lyase: YQ44_26280.
THF-polyglutamate <=> THF-polyglutamate. ATP + THF-polyglutamate(n) + L-Glutamate <=> ADP + Orthophosphate + THF-polyglutamate(n+1) (R04241, EC 6.3.2.17). Catalysed by dihydrofolate synthase / folylpolyglutamate synthase: YQ44_05630.

This pathway is Folate biosynthesis - Janthinobacterium sp. 1_2014MBL_MicDiv.
KEGG pathway jaz00790
Class: Metabolism > Metabolism of cofactors and vitamins

## Modules complete in this genome
Tetrahydrofolate biosynthesis, GTP => THF (M00126)
Molybdenum cofactor biosynthesis, GTP => molybdenum cofactor (M00880)
PreQ1 biosynthesis, GTP => 7-Aminomethyl-7-deazaguanine (M00988)
